One subsystem of bg11-EX_photon_e:5.41-1_b_sunrise_30Context_Model (extrevaro/e-merlin), a genome-scale metabolic model of an organism or community that the file does not name: 5 reactions and 7 genes.
The model file names no subsystems; reactions are grouped by the subsystem or pathway that their identifiers have in BiGG, VMH, KEGG or MetaCyc, so a group may be only a fragment of its pathway.

reaction | equation | compartment | EC | gene rule | PMID
Glutaminase | H2O + L-Glutamine → L-Glutamate + Ammonium | cytosol | 1.4.1.13, 1.4.7.1, 3.5.1.2 | SGL_RS09060 | -
Glutamate Decarboxylase | H+ + L-Glutamate → CO2 + 4-Aminobutanoate | cytosol | 4.1.1.15 | SGL_RS04385 | -
Glutamate dehydrogenase (NADP) | H2O + NADP+ + L-Glutamate ⇌ H+ + NADPH + 2-Oxoglutarate + Ammonium | cytosol | 1.4.1.13, 1.4.1.3, 1.4.1.4 | SGL_RS16330 | -
Glutamate synthase  NADH2 | H+ + NADH + 2-Oxoglutarate + L-Glutamine → NAD+ + 2 L-Glutamate | cytosol | 1.4.1.14 | SGL_RS02895 and SGL_RS04160 | -
Glutamine synthetase | ATP C10H12N5O13P3 + L-Glutamate + Ammonium → ADP C10H12N5O10P2 + H+ + Phosphate + L-Glutamine | cytosol | 6.3.1.2 | SGL_RS04340 or SGL_RS11925 | -

Genes: SGL_RS09060, SGL_RS04385, SGL_RS16330, SGL_RS02895, SGL_RS04160, SGL_RS04340, SGL_RS11925

Subsystem: Glutamate metabolism